One subsystem of SRR9206145.asm1 (Gibbons-Lab/2021_microbiome_course_data), a genome-scale metabolic model of an organism or community that the file does not name: 28 reactions and 30 genes.
The model file names no subsystems; reactions are grouped by the subsystem or pathway that their identifiers have in BiGG, VMH, KEGG or MetaCyc, so a group may be only a fragment of its pathway.

1. Adenylosuccinate synthase, EC 6.3.4.4
   L-Aspartate + GTP + IMP → N6-(1,2-Dicarboxyethyl)-AMP + GDP + 2 H+ + Phosphate  (cytosol)
   Genes: k141_79_19

2. Adenylsuccinate lyase, EC 4.3.2.2
   N6-(1,2-Dicarboxyethyl)-AMP ⇌ AMP + Fumarate  (cytosol)
   Genes: k141_97_38

3. Adenylosuccinate lyase, EC 4.3.2.2
   (S)-2-[5-Amino-1-(5-phospho-D-ribosyl)imidazole-4-carboxamido]succinate ⇌ 5-Amino-1-(5-Phospho-D-ribosyl)imidazole-4-carboxamide + Fumarate  (cytosol)
   Genes: k141_97_38

4. Phosphoribosylaminoimidazolecarboxamide formyltransferase, EC 2.1.2.3
   10-Formyltetrahydrofolate + 5-Amino-1-(5-Phospho-D-ribosyl)imidazole-4-carboxamide ⇌ 5-Formamido-1-(5-phospho-D-ribosyl)imidazole-4-carboxamide + 5,6,7,8-Tetrahydrofolate  (cytosol)
   Genes: k141_161_13 or k141_38_32

5. IMP cyclohydrolase, EC 2.1.2.3, 3.5.4.10
   H2O + IMP ⇌ 5-Formamido-1-(5-phospho-D-ribosyl)imidazole-4-carboxamide  (cytosol)
   Genes: k141_161_13 or k141_38_32

6. Phosphoribosylglycinamide formyltransferase, EC 2.1.2.2
   10-Formyltetrahydrofolate + N1-(5-Phospho-D-ribosyl)glycinamide ⇌ N2-Formyl-N1-(5-phospho-D-ribosyl)glycinamide + H+ + 5,6,7,8-Tetrahydrofolate  (cytosol)
   Genes: k141_104_104 or k141_219_59 or k141_60_15 or k141_89_130

7. Phosphoribosylformylglycinamidine synthase, EC 6.3.5.3
   ATP + N2-Formyl-N1-(5-phospho-D-ribosyl)glycinamide + L-Glutamine + H2O → ADP + 2-(Formamido)-N1-(5-phospho-D-ribosyl)acetamidine + L-Glutamate + 2 H+ + Phosphate  (cytosol)
   Genes: k141_36_13

8. Phosphoribosylaminoimidazole synthase, EC 6.3.3.1
   ATP + 2-(Formamido)-N1-(5-phospho-D-ribosyl)acetamidine → ADP + 5-amino-1-(5-phospho-D-ribosyl)imidazole + H+ + Phosphate  (cytosol)
   Genes: k141_60_15

9. Phosphoribosylaminoimidazole carboxylase, EC 6.3.4.18
   5-amino-1-(5-phospho-D-ribosyl)imidazole + ATP + Bicarbonate → 5-phosphoribosyl-5-carboxyaminoimidazole + ADP + H+ + Phosphate  (cytosol)
   Genes: k141_104_104 or k141_73_3

10. Phosphoribosylaminoimidazole carboxylase (mutase rxn), EC 5.4.99.18
   5-amino-1-(5-phospho-D-ribosyl)imidazole-4-carboxylate ⇌ 5-phosphoribosyl-5-carboxyaminoimidazole  (cytosol)
   Genes: k141_73_3

11. Fumarate dependent DHORD, EC 1.3.98.1
   (S)-Dihydroorotate + Fumarate → Orotate + Succinate  (cytosol)
   Genes: k141_123_26 or k141_76_124 or k141_76_28

12. Orotate phosphoribosyltransferase, EC 2.4.2.10
   Orotidine 5'-phosphate + Diphosphate ⇌ Orotate + 5-Phospho-alpha-D-ribose 1-diphosphate  (cytosol)
   Genes: k141_70_25

13. Glutamine phosphoribosyldiphosphate amidotransferase, EC 2.4.2.14
   L-Glutamine + H2O + 5-Phospho-alpha-D-ribose 1-diphosphate → L-Glutamate + Diphosphate + 5-Phospho-beta-D-ribosylamine  (cytosol)
   Genes: k141_121_20 or k141_209_4

14. Phosphoribosylglycinamide synthase, EC 6.3.4.13
   ATP + Glycine + 5-Phospho-beta-D-ribosylamine ⇌ ADP + N1-(5-Phospho-D-ribosyl)glycinamide + H+ + Phosphate  (cytosol)
   Genes: k141_60_15

15. GAR transformylase-T, EC 2.1.2.-
   ATP + Formate + N1-(5-Phospho-D-ribosyl)glycinamide → ADP + N2-Formyl-N1-(5-phospho-D-ribosyl)glycinamide + H+ + Phosphate  (cytosol)
   Genes: k141_104_104 or k141_219_59

16. Aspartate carbamoyltransferase, EC 2.1.3.2
   L-Aspartate + Carbamoyl phosphate → N-Carbamoyl-L-aspartate + H+ + Phosphate  (cytosol)
   Genes: k141_104_66 or k141_121_22

17. Dihydroorotase, EC 3.5.2.3
   (S)-Dihydroorotate + H2O ⇌ N-Carbamoyl-L-aspartate + H+  (cytosol)
   Genes: k141_104_133 or k141_121_22 or k141_154_27

18. CTP synthase (glutamine), EC 6.3.4.2
   ATP + L-Glutamine + H2O + UTP → ADP + CTP + L-Glutamate + 2 H+ + Phosphate  (cytosol)
   Genes: k141_121_66

19. Dihydoorotic acid dehydrogenase (quinone8)
   (S)-Dihydroorotate + Ubiquinone-8 → Orotate + Ubiquinol-8  (cytosol)
   Genes: k141_76_28 or (k141_123_26 and k141_76_125) or (k141_76_124 and k141_76_125)

20. Dihydroorotic acid (menaquinone-8)
   (S)-Dihydroorotate + Menaquinone 8 → Menaquinol 8 + Orotate  (cytosol)
   Genes: k141_76_28 or (k141_76_124 and k141_76_125)

21. Dihydoorotic acid dehydrogenase  irreversible, EC 1.3.99.11
   (S)-Dihydroorotate + O2 → Hydrogen peroxide + Orotate  (cytosol)
   Genes: k141_123_26 or k141_76_124 or k141_76_28 or (k141_76_124 and k141_76_125)

22. IMP dehydrogenase, EC 1.1.1.205
   H2O + IMP + Nicotinamide adenine dinucleotide → H+ + Nicotinamide adenine dinucleotide - reduced + Xanthosine 5'-phosphate  (cytosol)
   Genes: k141_97_14

23. GMP synthase, EC 6.3.5.2
   ATP + Ammonium + Xanthosine 5'-phosphate → AMP + GMP + 2 H+ + Diphosphate  (cytosol)
   Genes: k141_119_7 or k141_58_68

24. Guanylate kinase  GMPdATP, EC 2.7.4.8
   DATP + GMP ⇌ DADP + GDP  (cytosol)
   Genes: k141_134_85

25. GMP synthase, EC 6.3.5.2
   ATP + L-Glutamine + H2O + Xanthosine 5'-phosphate → AMP + L-Glutamate + GMP + 2 H+ + Diphosphate  (cytosol)
   Genes: k141_119_7 or k141_58_68

26. Orotidine-5'-phosphate decarboxylase, EC 4.1.1.23
   H+ + Orotidine 5'-phosphate → CO2 + UMP  (cytosol)

27. Phosphoribosylaminoimidazolesuccinocarboxamide synthase, EC 6.3.2.6
   5-amino-1-(5-phospho-D-ribosyl)imidazole-4-carboxylate + L-Aspartate + ATP → (S)-2-[5-Amino-1-(5-phospho-D-ribosyl)imidazole-4-carboxamido]succinate + ADP + H+ + Phosphate  (cytosol)
   Genes: k141_58_117

28. YUMP synthetase
   Alpha-D-Ribose 5-phosphate + Uracil ⇌ H2O + Pseudouridine 5 phosphate  (cytosol)
   Genes: k141_60_56 or (k141_70_6 and k141_97_39)

Genes: k141_97_38, k141_79_19, k141_161_13, k141_38_32, k141_104_104, k141_73_3, k141_104_66, k141_121_22, k141_121_66, k141_76_28, k141_123_26, k141_76_125, k141_76_124, k141_104_133, k141_154_27, k141_219_59, k141_60_15, k141_89_130, k141_134_85, k141_121_20, k141_209_4, k141_119_7, k141_58_68, k141_97_14, k141_70_25, k141_58_117, k141_36_13, k141_60_56, k141_70_6, k141_97_39

Subsystem: Purine and Pyrimidine Biosynthesis